Cardiolipin Biosynthesis CL(14:0/14:1(11Z)/14:1(11Z)/20:1(13Z)) (PW008275)

Organism: Saccharomyces cerevisiae S288C
Source: YMDB

Reactions of these enzymes among the pathway's metabolites
1. PA(14:0/14:1(11Z)) + Hydrogen Ion + Cytidine triphosphate => Pyrophosphate + CDP-DG(14:0/14:1(11Z)); enzyme: Phosphatidate cytidylyltransferase (CDS1), Phosphatidate cytidylyltransferase, mitochondrial (TAM41)
2. CDP-DG(14:0/14:1(11Z)) + Glycerol 3-phosphate => PGP(16:0/16:0) + Hydrogen Ion + Cytidine monophosphate; enzyme: CDP-diacylglycerol--glycerol-3-phosphate 3-phosphatidyltransferase (PGS1)
3. PGP(16:0/16:0) + water => phosphate + PG(16:0/16:0); enzyme: Phosphatidylglycerophosphatase GEP4, mitochondrial (GEP4)
4. PG(16:0/16:0) + CDP-DG(14:1(11Z)/20:1(13Z)) => Cytidine monophosphate + Hydrogen Ion + CL(14:0/14:1(11Z)/14:1(11Z)/20:1(13Z)); enzyme: Cardiolipin synthase (CRD1)
5. CL(14:0/14:1(11Z)/14:1(11Z)/20:1(13Z)) => 1-MLCL(0:0/16:0/16:0/16:0); enzyme: Cld1p (N1P9W4)
6. 2-MLCL(16:0/16:0/16:0/0:0) => CL(14:0/14:1(11Z)/14:1(11Z)/20:1(13Z)); enzyme: Taz1p (N1NWI7)

Proteins
Probable 1-acyl-sn-glycerol-3-phosphate acyltransferase (SLC1, YDL052C, P33333); Glycerol-3-phosphate O-acyltransferase 1 (GPT1, YBL011W, P32784); Glycerol-3-phosphate O-acyltransferase 2 (GPT2, YKR067W, P36148); Lysophospholipid acyltransferase (ALE1, YOR175C, Q08548); CDP-diacylglycerol--glycerol-3-phosphate 3-phosphatidyltransferase (PGS1, YCL004W, P25578); Phosphatidate cytidylyltransferase (CDS1, YBR029C, P38221); Cardiolipin synthase (CRD1, YDL142C, Q07560); Lipase 5 (TGL5, YOR081C, Q12043); Lipase 4 (TGL4, YKR089C, P36165); Phosphatidylglycerophosphatase GEP4, mitochondrial (GEP4, YHR100C, P38812); Taz1p (N1NWI7); Cld1p (N1P9W4); Mitochondrial distribution and morphology protein 35 (MDM35, YKL053C-A, O60200); Mitochondrial distribution and morphology protein 10 (MDM10, YAL010C, P18409); Maintenance of mitochondrial morphology protein 1 (MMM1, YLL006W, P41800); Mitochondrial distribution and morphology protein 34 (MDM34, YGL219C, P53083); Phosphatidate cytidylyltransferase, mitochondrial (TAM41, YGR046W, P53230); Protein UPS1, mitochondrial (UPS1, YLR193C, Q05776); Lysophosphatidic acid:oleoyl-CoA acyltransferase 1 (LOA1, YPR139C, Q06508); Mitochondrial distribution and morphology protein 12 (MDM12, YOL009C, Q92328)

Metabolites
Coenzyme A; Glycerol 3-phosphate; Pyrophosphate; LPA(16:0/0:0); Cytidine triphosphate; Palmityl-CoA; Dihydroxyacetone phosphate; Cytidine monophosphate; NADPH; NADP; hexadec-2-enoyl-CoA; palmitoyl-CoA; hydron; water; phosphate; PA(16:0/16:1(9Z)); CL(14:0/14:1(11Z)/14:1(11Z)/20:1(13Z)); 1-MLCL(0:0/16:0/16:0/16:0); 2-MLCL(16:0/16:0/16:0/0:0); CDP-DG(14:0/14:1(11Z)); CDP-DG(14:1(11Z)/20:1(13Z)); PA(14:0/14:1(11Z)); PGP(16:0/16:0); PG(16:0/16:0); Glycerone phosphate